KBase model GCF_000146165.2: Folate biosynthesis
Organism: Shewanella oneidensis MR-1
15 reactions and 13 genes.
The model file names no subsystems; reactions are grouped by the subsystem or pathway that their identifiers have in BiGG, VMH, KEGG or MetaCyc, so a group may be only a fragment of its pathway.

1. 5,6,7,8-tetrahydrobiopterin:NAD+ oxidoreductase (rxn01313_c0), EC 1.5.1.34, 1.6.99.7
   NADH + H+ + Dihydrobiopterin <=> NAD + Tetrahydrobiopterin  (cytosol)
   Genes: SO_3715

2. 5,6,7,8-tetrahydrobiopterin:NADP+ oxidoreductase (rxn01314_c0), EC 1.5.1.34
   NADPH + H+ + Dihydrobiopterin <=> NADP + Tetrahydrobiopterin  (cytosol)
   Genes: SO_3715

3. chorismate:L-glutamine aminotransferase (rxn01257_c0), EC 2.6.1.85
   L-Glutamine + Chorismate <=> L-Glutamate + ADC  (cytosol)
   Genes: SO_0613 or SO_3020 or SO_2221

4. 7,8-dihydropteroate:L-glutamate ligase (ADP-forming) (rxn01603_c0), EC 6.3.2.12, 6.3.2.17
   ATP + L-Glutamate + Dihydropteroate => ADP + Phosphate + H+ + Dihydrofolate  (cytosol)
   Genes: SO_3067

5. Tetrahydrofolate:L-glutamate gamma-ligase (ADP-forming) (rxn00689_c0), EC 6.3.2.17
   ATP + L-Glutamate + Tetrahydrofolate => ADP + Phosphate + H+ + THF-L-glutamate  (cytosol)
   Genes: SO_3067

6. 4-amino-4-deoxychorismate pyruvate-lyase (rxn03841_c0), EC 4.1.3.38
   ADC => Pyruvate + H+ + ABEE  (cytosol)
   Genes: SO_2615

7. 2-amino-4-hydroxy-6-hydroxymethyl-7,8-dihydropteridine-diphosphate:4-aminobenzoate 2-amino-4-hydroxydihydropteridine-6-methenyltransferase (rxn02201_c0), EC 2.5.1.15
   ABEE + 2-Amino-4-hydroxy-6-hydroxymethyl-7-8-dihydropteridinediphosphate => PPi + H+ + Dihydropteroate  (cytosol)
   Genes: SO_1198

8. 2-amino-4-hydroxy-6-hydroxymethyl-7,8-dihydropteridine:4-aminobenzoate 2-amino-4-hydroxydihydropteridine-6-methenyltransferase (rxn02200_c0), EC 2.5.1.15
   ABEE + 6-hydroxymethyl dihydropterin <=> H2O + Dihydropteroate  (cytosol)
   Genes: SO_1198

9. GTP 8,9-hydrolase (rxn00302_c0), EC 3.5.4.16
   H2O + GTP => Formamidopyrimidine nucleoside triphosphate  (cytosol)
   Genes: SO_4254

10. formamidopyrimidine nucleoside triphosphate amidohydrolase (rxn03419_c0), EC 3.5.4.16
   H2O + Formamidopyrimidine nucleoside triphosphate <=> Formate + H+ + 2,5-Diaminopyrimidine nucleoside triphosphate  (cytosol)
   Genes: SO_4254

11. 2,5-Diaminopyrimidine nucleoside triphosphate mutase (rxn03421_c0), EC 3.5.4.16
   2,5-Diaminopyrimidine nucleoside triphosphate <=> 2,5-Diamino-6-(5'-triphosphoryl-3',4'-trihydroxy-2'-oxopentyl)- amino-4-oxopyrimidine  (cytosol)
   Genes: SO_4254

12. 2-Amino-4-hydroxy-6-(erythro-1,2,3-trihydroxypropyl) dihydropteridine triphosphate hydrolase (rxn03174_c0), EC 3.5.4.16
   2,5-Diamino-6-(5'-triphosphoryl-3',4'-trihydroxy-2'-oxopentyl)- amino-4-oxopyrimidine => H2O + 7,8-Dihydroneopterin 3'-triphosphate  (cytosol)
   Genes: SO_4254

13. 2-Amino-4-hydroxy-6-(erythro-1,2,3-trihydroxypropyl) dihydropteridine triphosphate phosphohydrolase (alkaline optimum) (rxn03167_c0), EC 3.1.3.1
   3 H2O + 7,8-Dihydroneopterin 3'-triphosphate => 3 Phosphate + 3 H+ + Dihydroneopterin  (cytosol)
   Genes: SO_0830 and SO_2281

14. 2-amino-4-hydroxy-6-(D-erythro-1,2,3-trihydroxypropyl)-7,8-dihydropteridine glycolaldehyde-lyase (rxn02504_c0), EC 4.1.2.25
   Dihydroneopterin <=> Glycolaldehyde + 6-hydroxymethyl dihydropterin  (cytosol)
   Genes: SO_1291

15. ATP:2-amino-4-hydroxy-6-hydroxymethyl-7,8-dihydropteridine 6'-pyrophosphotransferase (rxn02503_c0), EC 2.7.6.3
   ATP + 6-hydroxymethyl dihydropterin <=> AMP + H+ + 2-Amino-4-hydroxy-6-hydroxymethyl-7-8-dihydropteridinediphosphate  (cytosol)
   Genes: SO_0871 and SO_1292